Inositol phosphate metabolism in Megamonas funiformis YIT 11815
Subsystem of AGORA 1.03 Megamonas funiformis YIT 11815, a genome-scale metabolic model of Megamonas funiformis YIT 11815. It holds 6 reactions and 5 genes.

1. inositol 2 dehydrogenase (INS2D), EC 1.1.1.18
   myo-inositol + NAD+ => 2-Inosose + H+ + NADH  (cytosol)
   Genes: g.27486.CDS.1518

2. 2-Inosose dehydratase (2INSD), EC 4.2.1.44
   2-Inosose => D-2,3-Diketo 4-deoxy-epi-inositol + H2O  (cytosol)
   Genes: g.27486.CDS.1101

3. D-2,3-Diketo 4-deoxy-epi-inositol dehydratase (DKDID), EC 3.7.1
   D-2,3-Diketo 4-deoxy-epi-inositol + H2O => 2-deoxy-5-keto-D-gluconic acid + H+  (cytosol)
   Genes: g.27486.CDS.1089

4. 5-deoxy-glucuronate isomerase (EC 5.3.1.-) (5DGCLURI)
   5-Deoxy glucuronic acid <=> 2-deoxy-5-keto-D-gluconic acid  (cytosol)
   Genes: g.27486.CDS.1647

5. 2-Deoxy-5-Keto-D-gluconate kinase (D5KGK), EC 2.7.1.92
   ATP + 2-deoxy-5-keto-D-gluconic acid => ADP + 6-phosphonato-5-dehydro-2-deoxy-D-gluconate(3-) + H+  (cytosol)
   Genes: g.27486.CDS.1711 and g.27486.CDS.1647

6. D-2,3-Dikety 4-deoxy-epi-inisitol dehydratase (DKDID2)
   D-2,3-Diketo 4-deoxy-epi-inositol + H2O => 5-Deoxy glucuronic acid + H+  (cytosol)
   Genes: g.27486.CDS.1089

Genes: g.27486.CDS.1101, g.27486.CDS.1647, g.27486.CDS.1711, g.27486.CDS.1089, g.27486.CDS.1518